One subsystem of 228574.0 (lanl/friendlyNets), a genome-scale metabolic model of Paenibacillus lactis: 13 reactions and 14 genes.
The model file names no subsystems; reactions are grouped by the subsystem or pathway that their identifiers have in BiGG, VMH, KEGG or MetaCyc, so a group may be only a fragment of its pathway.

1. N-acetylmuramate 6-phosphate hydro-lyase (N-acetyl-D-glucosamine 6-phosphate forming), EC 4.2.1.126
   H2O + MurNAc 6-phosphate <-> D-Lactate + H+ + N-Acetyl-D-glucosamine 6-phosphate  (cytosol)
   Genes: murQ

2. N-Acetyl-D-glucosamine-6-phosphate amidohydrolase, EC 3.5.1.25
   N-Acetyl-D-glucosamine 6-phosphate + H2O <-> Acetate + D-Glucosamine phosphate  (cytosol)
   Genes: SJW72_RS23020 or nagA

3. D-glucosamine-6-phosphate aminohydrolase (ketol isomerizing), EC 3.5.99.6
   H2O + D-Glucosamine phosphate -> NH3 + D-fructose-6-phosphate  (cytosol)
   Genes: nagB or SJW72_RS23025

4. D-Glucosamine 1-phosphate 1,6-phosphomutase, EC 5.4.2.10
   D-Glucosamine1-phosphate <-> D-Glucosamine phosphate  (cytosol)
   Genes: glmM

5. N-Acetyl-D-glucosamine 6-phosphate 2-epimerase, EC 5.1.3.9
   N-Acetyl-D-glucosamine 6-phosphate <-> N-Acetylmannosamine 6-phosphate  (cytosol)
   Genes: SJW72_RS21710

6. UDP-N-acetylmuramate:NADP+ oxidoreductase, EC 1.1.1.158, 1.3.1.98
   NADP + UDP-MurNAc <-> UDP-N-acetylglucosamine enolpyruvate + NADPH + H+  (cytosol)
   Genes: murB or SJW72_RS10330

7. Acetyl-CoA:D-glucosamine-1-phosphate N-acetyltransferase, EC 2.3.1.157
   D-Glucosamine1-phosphate + Acetyl-CoA -> N-Acetyl-D-glucosamine1-phosphate + CoA + H+  (cytosol)
   Genes: glmU and glmU

8. UTP:N-acetyl-alpha-D-glucosamine-1-phosphate uridylyltransferase, EC 2.7.7.23
   UTP + N-Acetyl-D-glucosamine1-phosphate -> PPi + UDP-N-acetylglucosamine  (cytosol)
   Genes: glmU and glmU

9. UDP-N-acetyl-D-glucosamine 2-epimerase, EC 3.2.1.183, 5.1.3.14
   H2O + UDP-N-acetylglucosamine -> N-Acetyl-D-mannosamine + UDP  (cytosol)
   Genes: wecB or wecB or wecB

10. UDP-N-acetyl-D-glucosamine 2-epimerase, EC 5.1.3.14
   UDP-N-acetylglucosamine <-> UDP-N-acetyl-D-mannosamine  (cytosol)
   Genes: wecB or wecB or wecB

11. Phosphoenolpyruvate:UDP-N-acetyl-D-glucosamine 1-carboxyvinyl-transferase, EC 2.5.1.7
   UDP-N-acetylglucosamine + Phosphoenolpyruvate -> Phosphate + UDP-N-acetylglucosamine enolpyruvate  (cytosol)
   Genes: murA or murA or murA

12. UDP-N-acetyl-D-glucosamine:NAD+ 6-oxidoreductase, EC 1.1.1.136
   H2O + 2 NAD + UDP-N-acetylglucosamine <-> UDP-N-acetyl-D-glucosaminouronate + 2 NADH + 3 H+  (cytosol)
   Genes: SJW72_RS18715 or SJW72_RS18730

13. UDP-N-acetyl-D-glucosamine 4-epimerase, EC 5.1.3.2, 5.1.3.7
   UDP-N-acetylglucosamine -> UDP-N-acetyl-D-galactosamine  (cytosol)

Subsystem: Amino sugar and nucleotide sugar metabolism